KBase model GCF_000831645.3: Phenylalanine, tyrosine and tryptophan biosynthesis
Organism: Companilactobacillus heilongjiangensis
15 reactions and 3 genes.
The model file names no subsystems; reactions are grouped by the subsystem or pathway that their identifiers have in BiGG, VMH, KEGG or MetaCyc, so a group may be only a fragment of its pathway.

1. N-(5-Phospho-D-ribosyl)anthranilate:pyrophosphate phosphoribosyl-transferase, EC 2.4.2.18
   Anthranilate + PRPP -> PPi + H+ + N-5-phosphoribosyl-anthranilate  (cytosol)

2. N-(5-Phospho-beta-D-ribosyl)anthranilate ketol-isomerase, EC 5.3.1.24
   N-5-phosphoribosyl-anthranilate -> 1-(2-carboxyphenylamino)-1-deoxyribulose 5-phosphate  (cytosol)

3. 1-(2-Carboxyphenylamino)-1-deoxy-D-ribulose-5-phosphate carboxy-lyase(cyclizing), EC 4.1.1.48
   H+ + 1-(2-carboxyphenylamino)-1-deoxyribulose 5-phosphate -> H2O + CO2 + Indoleglycerol phosphate  (cytosol)

4. (1S,2R)-1-C-(indol-3-yl)glycerol 3-phosphate D-glyceraldehyde-3-phosphate-lyase, EC 4.1.2.8, 4.2.1.20
   Indoleglycerol phosphate <-> Glyceraldehyde3-phosphate + indol  (cytosol)
   Genes: JP39_RS02080 and JP39_RS02075

5. L-serine hydro-lyase (adding indole; L-tryptophan-forming), EC 4.2.1.122, 4.2.1.20
   L-Serine + indol -> H2O + L-Tryptophan  (cytosol)
   Genes: JP39_RS02080 and JP39_RS02075

6. Phosphoenolpyruvate:D-erythrose-4-phosphate C-(1-carboxyvinyl)transferase (phosphate hydrolysing, 2-carboxy-2-oxoethyl-forming), EC 2.5.1.54, 4.1.2.15
   H2O + Phosphoenolpyruvate + D-Erythrose4-phosphate -> Phosphate + DAHP  (cytosol)

7. 2-Dehydro-3-deoxy-D-arabino-heptonate 7-phosphate phosphate-lyase (cyclyzing), EC 4.2.3.4
   DAHP -> Phosphate + 5-Dehydroquinate  (cytosol)

8. 3-Dehydroquinate hydro-lyase, EC 4.2.1.10
   5-Dehydroquinate -> H2O + 3-Dehydroshikimate  (cytosol)

9. 3-Dehydroshikimate hydro-lyase, EC 4.2.1.118
   3-Dehydroshikimate -> H2O + Protocatechuate  (cytosol)

10. Shikimate:NADP+ 3-oxidoreductase, EC 1.1.1.25, 1.1.1.282
   NADPH + H+ + 3-Dehydroshikimate -> NADP + Shikimate  (cytosol)

11. ATP:shikimate 3-phosphotransferase, EC 2.7.1.71
   ATP + Shikimate -> ADP + H+ + 3-phosphoshikimate  (cytosol)

12. Phosphoenolpyruvate:3-phosphoshikimate 5-O-(1-carboxyvinyl)-transferase, EC 2.5.1.19
   Phosphoenolpyruvate + 3-phosphoshikimate <-> Phosphate + 5-O--1-Carboxyvinyl-3-phosphoshikimate  (cytosol)
   Genes: JP39_RS05015

13. 5-O-(1-Carboxyvinyl)-3-phosphoshikimate phosphate-lyase (chorismate-forming), EC 4.2.3.5
   5-O--1-Carboxyvinyl-3-phosphoshikimate -> Phosphate + Chorismate  (cytosol)

14. Chorismate pyruvatemutase, EC 5.4.99.5
   Chorismate -> Prephenate  (cytosol)

15. prephenate hydro-lyase (decarboxylating; phenylpyruvate-forming), EC 4.2.1.51, 4.2.1.91
   H+ + Prephenate -> H2O + CO2 + Phenylpyruvate  (cytosol)